One subsystem of Model Exported from COBRA Toolbox (hongzhonglu/yeast_GEM_multi_omics_analysis), a genome-scale metabolic model of Saccharomyces cerevisiae S288C: 8 reactions and 7 genes.

reaction | equation | compartment | EC | gene rule | PMID
acetylglutamate kinase | ATP + N-acetyl-L-glutamate -> ADP + N-acetyl-L-gamma-glutamyl phosphate | cytoplasm | - | ARG56 | -
N-acetyl-g-glutamyl-phosphate reductase | H+ + N-acetyl-L-gamma-glutamyl phosphate + NADPH -> 2-acetamido-5-oxopentanoate + NADP(+) + phosphate | cytoplasm | - | ARG56 | -
acteylornithine transaminase | 2-acetamido-5-oxopentanoate + L-glutamate -> 2-oxoglutarate + N(2)-acetyl-L-ornithine | cytoplasm | - | ARG8 | -
ornithine transacetylase | L-glutamate + N(2)-acetyl-L-ornithine -> N-acetyl-L-glutamate + ornithine | cytoplasm | - | ARG7 | -
arginase | H2O + L-arginine -> ornithine + urea | cytoplasm | - | CAR1 | -
ornithine carbamoyltransferase | carbamoyl phosphate + ornithine -> H+ + L-citrulline + phosphate | cytoplasm | - | ARG3 | -
argininosuccinate synthase | ATP + L-aspartate + L-citrulline <-> (N(omega)-L-arginino)succinic acid + AMP + diphosphate + H+ | cytoplasm | - | ARG1 | -
argininosuccinate lyase | (N(omega)-L-arginino)succinic acid <-> fumarate + L-arginine | cytoplasm | - | ARG4 | -

Subsystem: Arginine biosynthesis